Cofactor and Prosthetic Group Biosynthesis in Pseudomonas rhizosphaerae
Subsystem of KBase model GCF_000761155.1, a genome-scale metabolic model of Pseudomonas rhizosphaerae. It holds 5 reactions and 7 genes.
The model file names no subsystems; reactions are grouped by the subsystem or pathway that their identifiers have in BiGG, VMH, KEGG or MetaCyc, so a group may be only a fragment of its pathway.

- S-Adenosyl-L-methionine + S + Dethiobiotin => L-Methionine + H+ + BIOT + 5'-Deoxyadenosine in the cytosol. Biotin synthase (EC 2.8.1.6), encoded by LT40_RS14030.
- NADH + H+ + 2-C-methyl-D-erythritol2-4-cyclodiphosphate => H2O + NAD + 1-Hydroxy-2-methyl-2-butenyl 4-diphosphate in the cytosol. 2C-methyl-D-erythritol 2,4 cyclodiphosphate dehydratase, encoded by LT40_RS03545.
- ATP + L-Tyrosine + L-Cysteine + 1-deoxy-D-xylulose5-phosphate => H2O + CO2 + PPi + AMP + L-Alanine + 2 H+ + 4-Methyl-5--2-phosphoethyl-thiazole + 4-Hydroxy-benzylalcohol in the cytosol. thiazole phosphate synthesis, encoded by LT40_RS14645 and LT40_RS05835 and LT40_RS14650 and LT40_RS10355.
- S-Adenosyl-L-methionine + 2 H+ + Cobalt-precorrin 2 <=> S-Adenosyl-homocysteine + Cobalt-precorrin 3 in the cytosol. Cobalt-precorrin-2 C(20)-methyltransferase (EC 2.1.1.151), encoded by LT40_RS13495.
- S-Adenosyl-L-methionine + 2-Demethylmenaquinone 8 => S-Adenosyl-homocysteine + H+ + Menaquinone 8 in the cytosol. S-adenosylmethione:2-demethylmenaquinone methyltransferase, no gene assigned.